A KEGG organism pathway
Organism: Aeromonas hydrophila J-1 (Prokaryotes > Bacteria > other Gammaproteobacteria > Aeromonas)
Projected from a reference pathway through KEGG orthologs, so not all of it need apply to this organism.

Reactions:
* Long-chain acyl-CoA + Primary alcohol => Wax ester. Long-chain acyl-CoA + Long-chain alcohol <=> CoA + Wax ester (R13459, EC 2.3.1.75). Catalysed by wax synthase / diacylglycerol O-acyltransferase: V469_11470.
* Long-chain acyl-CoA => Long-chain alcohol. Long-chain acyl-CoA + 2 NADPH + 2 H+ <=> Long-chain alcohol + 2 NADP+ + CoA (R10104, EC 1.2.1.84). Catalysed by alcohol-forming fatty acyl-CoA reductase: V469_11495.

Name of this pathway: Cutin, suberine and wax biosynthesis - Aeromonas hydrophila J-1
KEGG pathway ahj00073
Class: Metabolism > Lipid metabolism
